Glyoxylate and dicarboxylate metabolism in an organism or community that the file does not name
Subsystem of SRR9274708.asm1 (Gibbons-Lab/2021_microbiome_course_data), a genome-scale metabolic model of an organism or community that the file does not name. It holds 5 reactions and 4 genes.
The model file names no subsystems; reactions are grouped by the subsystem or pathway that their identifiers have in BiGG, VMH, KEGG or MetaCyc, so a group may be only a fragment of its pathway.

- 4 Hydroxy 2 oxoglutarate <-> Glyoxylate + Pyruvate in the cytosol. 2-dehydro-3-deoxy-phosphogluconate aldolase (EC 4.1.3.16, 4.1.3.42), no gene assigned.
- Glyoxylate + H2O + NAD+ -> 2 H+ + NADH + Oxalate in the cytosol. Glyoxylate oxidase, encoded by k141_4_17 or k141_58_53.
- Glyoxylate + L-Serine <-> Glycine + Hydroxypyruvate in the cytosol. Serine-glyoxilate aminotransferase (EC 2.6.1.45), no gene assigned.
- Glycolate + O2 -> Glyoxylate + Hydrogen peroxide in the cytosol. Glycolate oxidase (EC 1.1.3.15), no gene assigned.
- (R)-3-Hydroxybutyryl-CoA <-> Crotonoyl-CoA + H2O in the cytosol. (3R)-3-Hydroxybutanoyl-CoA hydro-lyase (EC 4.2.1.55), encoded by k141_19_12 or k141_19_13.

Genes: k141_4_17, k141_58_53, k141_19_12, k141_19_13